One subsystem of Clostridium acetobutylicum ATCC 824 (ModelSEED/ProjectNotebooks), a genome-scale metabolic model of Clostridium acetobutylicum ATCC 824: 13 reactions and 16 genes.
The model file names no subsystems; reactions are grouped by the subsystem or pathway that their identifiers have in BiGG, VMH, KEGG or MetaCyc, so a group may be only a fragment of its pathway.

1. L-Asparagine amidohydrolase, EC 3.5.1.1, 3.5.1.38
   L-Asparagine + H2O => NH3 + L-Aspartate  (cytosol)
   Genes: peg_1869

2. L-Citrulline:L-aspartate ligase (AMP-forming), EC 6.3.4.5
   ATP + Citrulline + L-Aspartate <=> L-Argininosuccinate + AMP + PPi  (cytosol)
   Genes: peg_1138

3. N-(L-Argininosuccinate) arginie-lyase, EC 4.3.2.1
   L-Argininosuccinate <=> L-Arginine + Fumarate  (cytosol)
   Genes: peg_1139

4. L-Aspartate ammonia-lyase, EC 3.5.1.38, 4.3.1.1
   L-Aspartate <=> NH3 + Fumarate  (cytosol)
   Genes: peg_1807

5. L-Aspartate:2-oxoglutarate aminotransferase, EC 2.6.1.1
   2-Oxoglutarate + L-Aspartate <=> L-Glutamate + Oxaloacetate  (cytosol)
   Genes: peg_3762 or peg_1166 or peg_2442 or peg_1973

6. L-Glutamine:D-fructose-6-phosphate aminotransferase (hexose, EC 2.6.1.16
   L-Glutamine + D-fructose-6-phosphate <=> L-Glutamate + D-Glucosamine phosphate  (cytosol)
   Genes: peg_331

7. 4-Aminobutanoate:2-oxoglutarate aminotransferase, EC 2.6.1.19
   2-Oxoglutarate + GABA <=> L-Glutamate + 4-Oxobutanoate  (cytosol)
   Genes: peg_1584

8. L-Glutamate:NAD+ oxidoreductase (deaminating), EC 1.4.1.2, 1.4.1.3, 1.4.1.4
   L-Glutamate + H2O + NAD <=> NH3 + 2-Oxoglutarate + H+ + NADH  (cytosol)
   Genes: peg_902

9. L-Glutamate:NADP+ oxidoreductase (deaminating), EC 1.4.1.3, 1.4.1.4
   NADP + L-Glutamate + H2O <=> NH3 + NADPH + 2-Oxoglutarate + H+  (cytosol)
   Genes: peg_902

10. L-Glutamate:NADP+ oxidoreductase (transaminating), EC 1.4.1.13
   NADP + 2 L-Glutamate <=> L-Glutamine + NADPH + 2-Oxoglutarate + H+  (cytosol)
   Genes: peg_1829 and peg_1828

11. L-Glutamate:ammonia ligase (ADP-forming), EC 6.3.1.2
   NH3 + L-Glutamate + ATP => L-Glutamine + Phosphate + H+ + ADP  (cytosol)
   Genes: peg_2794

12. L-Aspartic acid:oxygen oxidoreductase (deaminating), EC 1.4.3.16, 1.4.3.2
   H2O + O2 + L-Aspartate => NH3 + H2O2 + Oxaloacetate  (cytosol)
   Genes: peg_1189

13. L-Alanine:glyoxylate aminotransferase, EC 2.6.1.44
   L-Alanine + Glyoxalate <=> Glycine + Pyruvate  (cytosol)
   Genes: peg_190

Subsystem: Alanine, aspartate and glutamate metabolism